Pathway: ABC transporters - Vibrio cholerae O1 LMA3984-4
KEGG pathway vcl02010
Organism: Vibrio cholerae O1 LMA3984-4 (Prokaryotes > Bacteria > other Gammaproteobacteria > Vibrio)
Derived from the reference map by orthology, which does not show that the pathway is active here.
Only part of this genome's gene assignments is listed here.
Class: Environmental Information Processing > Membrane transport

Interactions and regulation (reference wiring, genes placed by orthology)
Key: -> activation, -| inhibition, => induced expression, =| repressed expression, --- binding, -+- dissociation, ..> indirect effect, -/- lost interaction, ... state change.
Sulfate/Thiosulfate is linked to the complex of VCLMA_A0470 [cysW] + VCLMA_A0469 [cysU] + VCLMA_A0468 [cysP] (relation type not given)
Orthophosphate is linked to the complex of VCLMA_A0643 [pstB]/VCLMA_B0063 [pstB] + VCLMA_A0642 [pstA]/VCLMA_B0062 [pstA] + VCLMA_A0641 [pstC]/VCLMA_B0061 [pstC] + VCLMA_A0638 [pstS]/VCLMA_B0060 [pstS]/VCLMA_B0585 [pstS] (relation type not given)
Tungstate is linked to the complex of VCLMA_A1323 [tupC] + VCLMA_A1322 [tupB] + VCLMA_A1321 [tupA] (relation type not given)
Lipopolysaccharide is linked to the complex of VCLMA_A0218 [wzt] + VCLMA_A0217 [wzm] (relation type not given)
L-Arginine is linked to the complex of VCLMA_B0542 [artP] + VCLMA_B0540 [artQ] + VCLMA_B0539 [artM] + VCLMA_B0541 [artI] (relation type not given)
Spermidine/Putrescine is linked to the complex of VCLMA_A1256 [potA] + VCLMA_A1255 [potB] + VCLMA_A1254 [potC] + VCLMA_A0623 [potD] group (VCLMA_A0623 [potD], VCLMA_A1252 [potD], VCLMA_A1253 [potD], VCLMA_B0858 [potD]) (relation type not given)
Thiamine is linked to the complex of VCLMA_A2235 [thiQ] + VCLMA_A2236 [thiP] + VCLMA_A2237 [thiB] (relation type not given)
Fe3+ is linked to the complex of VCLMA_A0531 [afuC]/VCLMA_B0396 [afuC]/VCLMA_B0474 [afuC] + VCLMA_A0530 [afuB]/VCLMA_B0395 [afuB]/VCLMA_B0473 [afuB] + VCLMA_A0529 [afuA]/VCLMA_B0472 [afuA] (relation type not given)
Molybdate is linked to the complex of VCLMA_B0509 [modC] + VCLMA_B0510 [modB] + VCLMA_B0511 [modA] (relation type not given)
L-Amino acid is linked to the complex of VCLMA_A1195 [aapP] + VCLMA_A1196 [aapM] + VCLMA_A1197 [aapQ] + VCLMA_A1198 [aapJ] (relation type not given)
Lipoprotein is linked to the complex of VCLMA_A1630 [lolD] + VCLMA_A1629 [lolC_E_F]/VCLMA_A1631 [lolC_E_F] (relation type not given)
L-Arginine/L-Ornithine is linked to the complex of VCLMA_A1613 [aotP] + VCLMA_A1611 [aotQ] + VCLMA_A1610 [aotM] + VCLMA_A1612 [aotJ] (relation type not given)
S-Methyl-L-cysteine is linked to the complex of VCLMA_A0006 [yxeO] + VCLMA_A0007 [yxeN] + VCLMA_A0008 [yxeM] (relation type not given)
Lipopolysaccharide is linked to the complex of VCLMA_A2226 [lptB] + VCLMA_A2199 [lptG] + VCLMA_A2200 [lptF] (relation type not given)
Heme is linked to the complex of VCLMA_A1795 [ccmA] + VCLMA_A1794 [ccmB] + VCLMA_A1793 [ccmC] (relation type not given)
Maltose/Maltodextrin is linked to the complex of VCLMA_B0705 [malK] + VCLMA_B0702 [malG] + VCLMA_B0703 [malF] + VCLMA_B0704 [malE] (relation type not given)
Galactose oligosaccharide/Cyclomaltodextrin/Maltodextrin is linked to VCLMA_B0705 [malK] (relation type not given)
Melibiose/Raffinose/Isomaltotriose is linked to VCLMA_B0785 [msmE] (relation type not given)
Mannitol/D-Sorbitol is linked to VCLMA_B0705 [malK] (relation type not given)
D-Methionine is linked to the complex of VCLMA_A0777 [metN] + VCLMA_A0776 [metI] + VCLMA_A0775 [metQ] (relation type not given)
Oligopeptide is linked to the complex of VCLMA_A0949 [oppF]/VCLMA_B0732 [oppF] + VCLMA_A0948 [oppD] + VCLMA_A0947 [oppC] + VCLMA_A0946 [oppB] + VCLMA_A0945 [oppA] (relation type not given)
alpha,alpha-Trehalose/Maltose is linked to VCLMA_B0705 [malK] (relation type not given)
Phospholipid is linked to the complex of VCLMA_A2220 [mlaF] + VCLMA_A2219 [mlaE] + VCLMA_A2217 [mlaC] + VCLMA_A2218 [mlaD] + VCLMA_A2216 [mlaB] (relation type not given)
Vitamin B12 is linked to the complex of VCLMA_A1090 [btuD] + VCLMA_A1089 [btuC] + VCLMA_A2090 [btuF] (relation type not given)
Coelichelin/Fe-enterobactin is linked to the complex of VCLMA_A0688 [fepB] + VCLMA_A0689 [fepD] + VCLMA_A0691 [fepC]/VCLMA_A0694 [fepC] + VCLMA_A0690 [fepG]/VCLMA_A0693 [fepG] (relation type not given)
Fe(III)hydroxamate is linked to the complex of VCLMA_A0174 [fhuD] + VCLMA_A0175 [fhuB] + VCLMA_A0173 [fhuC] (relation type not given)
Zinc cation is linked to the complex of VCLMA_A1818 [znuC] + VCLMA_A1819 [znuB] + VCLMA_A1817 [znuA] (relation type not given)
Methyl beta-D-galactoside is linked to the complex of VCLMA_A1169 [mglC] + VCLMA_A1166 [mglB] (relation type not given)
AI-2/D-Ribose/D-Xylose is linked to the complex of VCLMA_B0113 [rbsA] + VCLMA_B0114 [rbsC] + VCLMA_B0115 [rbsB] (relation type not given)
sn-Glycerol 3-phosphate is linked to the complex of VCLMA_A1346 [ugpE] + VCLMA_A1345 [ugpA] + VCLMA_A1344 [ugpB] (relation type not given)

Genes
VCLMA_A0531: Ferric iron ABC transporter, ATP-binding protein [K02010; EC 7.2.2.7]
VCLMA_B0396: ABC transporter of unknown compound (not Fe3+), ATP-binding protein [K02010; EC 7.2.2.7]
VCLMA_B0474: ABC transporter of unknown compound (not Fe3+), ATP-binding protein [K02010; EC 7.2.2.7]
VCLMA_A0530: Ferric iron ABC transporter, permease protein [K02011]
VCLMA_B0395: Ferric iron ABC transporter, permease protein [K02011]
VCLMA_B0473: Permease component of transport system for ferric iron, AfuB protein [K02011]
VCLMA_A0529: Ferric iron ABC transporter, iron-binding protein [K02012]
VCLMA_B0472: Ferric iron ABC transporter, iron-binding protein [K02012]
VCLMA_B0509: Molybdenum transport ATP-binding protein ModC [K02017; EC 7.3.2.5]
VCLMA_B0510: Molybdenum transport system permease protein ModB [K02018]
VCLMA_B0511: Molybdenum ABC transporter, periplasmic molybdenum-binding protein ModA [K02020]
VCLMA_A0643: Phosphate transport ATP-binding protein PstB [K02036; EC 7.3.2.1]
VCLMA_B0063: Phosphate transport ATP-binding protein PstB [K02036; EC 7.3.2.1]
VCLMA_A0641: Phosphate transport system permease protein PstC [K02037]
VCLMA_B0061: Phosphate transport system permease protein PstC [K02037]
VCLMA_A0642: Phosphate transport system permease protein PstA [K02038]
VCLMA_B0062: Phosphate transport system permease protein PstA [K02038]
VCLMA_A0638: Phosphate ABC transporter, periplasmic phosphate-binding protein PstS [K02040]
VCLMA_B0060: Phosphate ABC transporter, periplasmic phosphate-binding protein PstS [K02040]
VCLMA_B0585: ABC-type phosphate transport system, periplasmic component [K02040]
VCLMA_A0469: Sulfate transport system permease protein CysT [K02046]
VCLMA_A0470: Sulfate transport system permease protein CysW [K02047]
VCLMA_A0468: Sulfate and thiosulfate binding protein CysP [K02048]
VCLMA_A2235: Thiamin ABC transporter, ATPase component [K02062; EC 7.6.2.15]
VCLMA_A2236: Thiamin ABC transporter, transmembrane component [K02063]
VCLMA_A2237: Thiamin ABC transporter, substrate-binding component [K02064]
VCLMA_A2220: Uncharacterized ABC transporter, ATP-binding protein YrbF [K02065]
VCLMA_A2219: Uncharacterized ABC transporter, permease component YrbE [K02066]
VCLMA_A2218: Uncharacterized ABC transporter, periplasmic component YrbD [K02067]
VCLMA_A0777: Methionine ABC transporter ATP-binding protein [K02071]
VCLMA_A0776: Methionine ABC transporter permease protein [K02072]
VCLMA_A0775: Methionine ABC transporter substrate-binding protein [K02073]
VCLMA_A1795: ABC transporter involved in cytochrome c biogenesis, ATPase component CcmA [K02193; EC 7.6.2.5]
VCLMA_A1794: ABC transporter involved in cytochrome c biogenesis, CcmB subunit [K02194]
VCLMA_A1793: Cytochrome c-type biogenesis protein CcmC, putative heme lyase for CcmE [K02195]
VCLMA_A1792: Cytochrome c-type biogenesis protein CcmD, interacts with CcmCE [K02196]
VCLMA_A1321: ABC-type tungstate transport system, periplasmic binding protein [K05772]
VCLMA_A1322: ABC-type tungstate transport system, permease protein [K05773]
VCLMA_A1344: Glycerol-3-phosphate ABC transporter, periplasmic glycerol-3-phosphate-binding protein [K05813]
VCLMA_A1345: SN-glycerol-3-phosphate transport system permease protein UgpA [K05814]
VCLMA_A1346: SN-glycerol-3-phosphate transport system permease protein UgpE [K05815]
VCLMA_A1089: Vitamin B12 ABC transporter, permease component BtuC [K06073]
VCLMA_A1090: Vitamin B12 ABC transporter, ATPase component BtuD [K06074; EC 7.6.2.8]
VCLMA_B0112: Ribose ABC transport system, high affinity permease RbsD [K06726; EC 5.4.99.62]
VCLMA_A1323: ABC-type tungstate transport system, ATP-binding protein [K06857; EC 7.3.2.6]
VCLMA_A2090: Vitamin B12 ABC transporter, B12-binding component BtuF [K06858]
VCLMA_A2226: Lipopolysaccharide ABC transporter, ATP-binding protein LptB [K06861; EC 7.5.2.5]
VCLMA_A2200: Predicted permease [K07091]
VCLMA_A2216: Uncharacterized protein YrbB [K07122]
VCLMA_A2217: Uncharacterized ABC transporter, auxiliary component YrbC [K07323]
VCLMA_A0217: O-antigen export system, permease protein [K09690]
VCLMA_A0218: O-antigen export system, ATP-binding protein [K09691; EC 7.5.2.14]
VCLMA_A1629: Lipoprotein releasing system transmembrane protein LolE [K09808]
VCLMA_A1631: Lipoprotein releasing system transmembrane protein LolC [K09808]
VCLMA_A1630: Lipoprotein releasing system ATP-binding protein LolD [K09810; EC 7.6.2.-]
ftsX (VCLMA_A0136): Cell division protein FtsX [K09811]
ftsE (VCLMA_A0135): Cell division transporter, ATP-binding protein FtsE [K09812]
VCLMA_A1817: Zinc ABC transporter, periplasmic-binding protein ZnuA [K09815]
VCLMA_A1819: Zinc ABC transporter, inner membrane permease protein ZnuB [K09816]
VCLMA_A1818: Zinc ABC transporter, ATP-binding protein ZnuC [K09817; EC 7.2.2.20]
VCLMA_A1198: Glutamate Aspartate periplasmic binding protein precursor GltI [K09969]
VCLMA_A1197: Amino acid ABC transporter, permease protein [K09970]
VCLMA_A1196: Amino acid ABC transporter, permease protein [K09971]
VCLMA_A1195: ABC-type polar amino acid transport system, ATPase component [K09972; EC 7.4.2.1]
VCLMA_B0541: Arginine ABC transporter, periplasmic arginine-binding protein ArtI [K09997]
VCLMA_B0539: Arginine ABC transporter, permease protein ArtM [K09998]
VCLMA_B0540: Arginine ABC transporter, permease protein ArtQ [K09999]
VCLMA_B0542: Arginine ABC transporter, ATP-binding protein ArtP [K10000; EC 7.4.2.1]
VCLMA_A1612: Amino acid ABC transporter, periplasmic amino acid-binding protein [K10022]
VCLMA_A1610: Histidine ABC transporter, permease protein HisM [K10023]
VCLMA_A1611: Arginine\/ornithine ABC transporter, permease protein AotQ [K10024]
VCLMA_A1613: Arginine/ornithine ABC transporter, ATP-binding protein AotP [K10025; EC 7.4.2.1]
VCLMA_B0704: Maltose\/maltodextrin ABC transporter, substrate binding periplasmic protein MalE [K10108]
VCLMA_B0703: Maltose\/maltodextrin ABC transporter, permease protein MalF [K10109]
VCLMA_B0702: Maltose\/maltodextrin ABC transporter, permease protein MalG [K10110]
VCLMA_B0705: Maltose\/maltodextrin transport ATP-binding protein MalK [K10111; EC 7.5.2.-]
VCLMA_B0785: N-Acetyl-D-glucosamine ABC transport system, sugar-binding protein [K10117]
VCLMA_B0115: Ribose ABC transport system, periplasmic ribose-binding protein RbsB [K10439]
VCLMA_B0114: Ribose ABC transport system, permease protein RbsC [K10440]
VCLMA_B0113: Ribose ABC transport system, ATP-binding protein RbsA [K10441; EC 7.5.2.7]
VCLMA_A1166: Galactose\/methyl galactoside ABC transport system, D-galactose-binding periplasmic protein MglB [K10540]
VCLMA_A1169: Galactose\/methyl galactoside ABC transport system, permease protein MglC [K10541]
VCLMA_A0949: Oligopeptide transport ATP-binding protein OppF [K10823]
VCLMA_B0732: ABC transporter, ATP-binding protein [K10823]
VCLMA_A0173: Ferrichrome transport ATP-binding protein FhuC [K10829; EC 7.2.2.16]
VCLMA_A0623: Predicted polyamine sensor NspS, involved in biofilm formation [K11069]
VCLMA_A1252: ABC transporter, periplasmic spermidine putrescine-binding protein PotD [K11069]
VCLMA_A1253: ABC transporter, periplasmic spermidine putrescine-binding protein PotD [K11069]
VCLMA_B0858: ABC transporter, periplasmic spermidine putrescine-binding protein PotD [K11069]
VCLMA_A1254: Spermidine Putrescine ABC transporter permease component potC [K11070]
VCLMA_A1255: Spermidine Putrescine ABC transporter permease component PotB [K11071]
VCLMA_A1256: Putrescine transport ATP-binding protein PotA [K11072; EC 7.6.2.11]
VCLMA_A1626: Lipid A export ATP-binding/permease protein MsbA [K11085; EC 7.5.2.6]
VCLMA_A2199: Predicted Permease [K11720]
VCLMA_B0831: ABC transporter, transmembrane region:ABC transporter:Peptidase C39, bacteriocin processing [K12541]
VCLMA_B0387: ABC transporter, periplasmic substrate-binding protein [K13893]
VCLMA_B0386: Oligopeptide transport system permease protein OppB [K13894]
VCLMA_B0385: Oligopeptide transport system permease protein OppC [K13895]
VCLMA_B0384: Putative ABC transporter ATP-binding protein [K13896]
VCLMA_A0945: Oligopeptide ABC transporter, periplasmic oligopeptide-binding protein OppA [K15580]
VCLMA_A0946: Oligopeptide transport system permease protein OppB [K15581]
VCLMA_A0947: Oligopeptide transport system permease protein OppC [K15582]
VCLMA_A0948: Oligopeptide transport ATP-binding protein OppD [K15583]
VCLMA_A1032: Transport ATP-binding protein CydC [K16012]
VCLMA_A0008: Amino acid ABC transporter, periplasmic amino acid-binding portion [K16961]
VCLMA_A0007: Amino acid ABC transporter, permease protein [K16962]
VCLMA_A0006: ABC-type polar amino acid transport system, ATPase component [K16963]
VCLMA_B0750: ABC transporter, ATP-binding protein [K18893]
VCLMA_A1471: Peptide transport system permease protein sapB [K19227]
VCLMA_A1472: Peptide transport system permease protein sapC [K19228]
VCLMA_A1473: Peptide transport system ATP-binding protein SapD [K19229]
VCLMA_A1474: Peptide transport system ATP-binding protein sapF [K19230]
VCLMA_B0283: Sulfate-binding protein Sbp [K23163]
VCLMA_A0688: Ferric vibriobactin, enterobactin transport system, substrate-binding protein ViuP [K23185]
VCLMA_A0689: Ferric vibriobactin, enterobactin transport system, permease protein ViuD [K23186]
VCLMA_A0690: Ferric vibriobactin, enterobactin transport system, permease protein ViuG [K23187]
VCLMA_A0693: Ferric vibriobactin, enterobactin transport system, permease protein ViuG [K23187]
VCLMA_A0691: Ferric vibriobactin, enterobactin transport system, ATP-binding protein ViuC [K23188; EC 7.2.2.17, 7.2.2.-]
VCLMA_A0694: Ferric vibriobactin, enterobactin transport system, ATP-binding protein ViuC [K23188; EC 7.2.2.17, 7.2.2.-]
VCLMA_A0174: Ferrichrome-binding periplasmic protein precursor [K23227]
VCLMA_A0175: Ferrichrome transport system permease protein FhuB [K23228]
